AGORA2 Salmonella enterica subsp enterica serovar Enteritidis str 648899 3 17: Alanine and aspartate metabolism
Organism: Salmonella enterica subsp enterica serovar Enteritidis str 648899 3 17
12 reactions and 22 genes.

- L-alanine ⇌ D-alanine in the cytosol. Alanine Racemase (EC 5.1.1.1), encoded by 984221.3.687.peg or 984221.3.3144.peg. Rhea 20252; KEGG R00401; MetaNetX MNXR95693.
- 2 D-alanine + ATP → ADP + D-Alanyl-D-alanine + H+ + phosphate in the cytosol. D-alanine--D-alanine ligase (EC 6.3.2.4), no gene assigned. MetaNetX MNXR614.
- D-alanine + FAD + H2O → FADH2 + Ammonium + Pyruvate in the cytosol. D-Amino acid dehydrogenase (EC 1.4.99.1), encoded by SEEE9317_RS28025. MetaNetX MNXR82105.
- N-acetyl-L-aspartate(2-) + H2O → Acetate + L-aspartate in the cytosol. N-Acetyl-L-Aspartate Amidohydrolase (EC 3.5.1.15), encoded by WP_000106464.1 or SEEE9317_RS42705. MetaNetX MNXR101806.
- L-aspartate + ATP + L-citrulline → AMP + N(omega)-(L-Arginino)succinate + H+ + Diphosphate in the cytosol. Argininosuccinate Synthase (EC 6.3.4.5), encoded by 984221.3.3397_23.peg. Rhea 10935; KEGG R01954; MetaNetX MNXR95949.
- N(omega)-(L-Arginino)succinate ⇌ L-arginine + Fumarate in the cytosol. Argininosuccinate Lyase (EC 4.3.2.1), encoded by 984221.3.1383_26.peg or 984221.3.812_25.peg. Rhea 24023; KEGG R01086; MetaNetX MNXR95948.
- L-aspartate + ATP + L-glutamine + H2O → AMP + L-asparagine + L-glutamate + H+ + Diphosphate in the cytosol. Asparagine Synthase (Glutamine-Hydrolysing) (EC 6.3.5.4), encoded by 984221.3.2718_11.peg. Rhea 12231; KEGG R00578; MetaNetX MNXR96059.
- L-aspartate + ATP + Ammonium ⇌ ADP + L-asparagine + H+ + phosphate in the cytosol. L Aspartate ammonia ligase ADP forming, encoded by WP_000442833.1 or SEEE9317_RS33915. MetaNetX MNXR93660.
- L-asparagine + H2O → L-aspartate + Ammonium in the cytosol. L-Asparagine Amidohydrolase / Cyanoamino Acid Metabolism / Nitrogen Metabolism Ec:3.5.1.1 Ec:3.5.1.38, encoded by 984221.3.2556_15.peg or 984221.3.3842_16.peg or 984221.3.3886_15.peg. MetaNetX MNXR81754.
- L-aspartate + ATP + Ammonium → AMP + L-asparagine + H+ + Diphosphate in the cytosol. asparagine synthetase (EC 6.3.1.1), encoded by 984221.3.312.peg. MetaNetX MNXR81756.
- L-aspartate → Fumarate + Ammonium in the cytosol. L-aspartase (EC 4.3.1.1), encoded by SEEE9317_RS27180 or WP_000069440.1. Rhea 16604; KEGG R00490; MetaNetX MNXR96099.
- 2-Oxoglutarate + L-aspartate ⇌ L-glutamate + Oxaloacetate in the cytosol. Aspartate Transaminase (EC 2.6.1.1), encoded by 984221.3.1364.peg or 984221.3.1468.peg or 984221.3.254.peg or 984221.3.299.peg or 984221.3.988.peg. Rhea 21827; KEGG R00355; MetaNetX MNXR96079.

Genes: 984221.3.687.peg, 984221.3.3144.peg, 984221.3.1383_26.peg, 984221.3.812_25.peg, 984221.3.3397_23.peg, 984221.3.2718_11.peg, 984221.3.312.peg, WP_000442833.1, SEEE9317_RS33915, SEEE9317_RS27180, WP_000069440.1, 984221.3.1364.peg, 984221.3.1468.peg, 984221.3.254.peg, 984221.3.299.peg, 984221.3.988.peg, SEEE9317_RS28025, WP_000106464.1, SEEE9317_RS42705, 984221.3.2556_15.peg, 984221.3.3842_16.peg, 984221.3.3886_15.peg